AGORA2 Campylobacter jejuni subsp jejuni 87330: Pyruvate metabolism
Organism: Campylobacter jejuni subsp jejuni 87330
14 reactions and 18 genes.

1. aldehyde dehydrogenase (aminoacetaldehyde, nad[c]), EC 1.2.1.3
   Aminoacetaldehyde + Water + Nicotinamide adenine dinucleotide <-> Glycine + 2 proton + Nicotinamide adenine dinucleotide - reduced  (cytosol)
   Genes: WP_002888147.1
   MetaNetX MNXR27865

2. Acetyl-CoA:carbon-dioxide ligase (ADP-forming), EC 6.4.1.2
   Acetyl-CoA + Carboxybiotin-carboxyl-carrier protein -> Holocarboxylase (biotin covalent bound to Lys residue of apoC) + Malonyl-CoA  (cytosol)
   Genes: CJE33_RS01980 and CJE33_RS04370
   MetaNetX MNXR48676

3. acetate kinase, EC 2.7.2.1
   Acetate + ATP <-> Acetyl phosphate + ADP  (cytosol)
   Genes: WP_002852136.1 or CJE33_RS07350
   MetaNetX MNXR390

4. phosphotransacetylase, EC 2.3.1.8
   Acetyl-CoA + hydrogenphosphate <-> Acetyl phosphate + Coenzyme A  (cytosol)
   Genes: WP_002852305.1 or CJE33_RS07345
   MetaNetX MNXR4502

5. (R)-Acetoin racemase
   (R)-Acetoin <-> (S)-Acetoin  (cytosol)
   Genes: WP_002858571.1 or CJE33_RS04395

6. alcohol dehydrogenase (glycerol), EC 1.1.1.1
   D-Glyceraldehyde + proton + Nicotinamide adenine dinucleotide - reduced <-> Glycerol + Nicotinamide adenine dinucleotide  (cytosol)
   Genes: WP_002890598.1 or CJE33_RS00970
   MetaNetX MNXR68334

7. Lactaldehyde Dehydrogenase, EC 1.2.1.22
   Water + (S)-lactaldehyde + Nicotinamide adenine dinucleotide -> 2 proton + L-lactate + Nicotinamide adenine dinucleotide - reduced  (cytosol)
   Genes: CJE33_RS04605
   Rhea 14280; KEGG R01446; MetaNetX MNXR101018

8. L-Lactate dehydrogenase, irreversible
   2 Ferricytochrome c + L-lactate -> 2 Ferrocytochrome C + 2 proton + Pyruvate  (cytosol)
   Genes: WP_002859260.1 or CJE33_RS00840

9. 2-aceto-2-hydroxybutanoate synthase, EC 2.2.1.6
   2-Oxobutanoate + proton + Pyruvate -> (S)-2-Aceto-2-hydroxybutanoate + Carbon dioxide  (cytosol)
   Genes: WP_002852093.1
   MetaNetX MNXR76182

10. D-Lactate Dehydrogenase, EC 1.1.1.28
   D-lactate + Nicotinamide adenine dinucleotide <-> proton + Nicotinamide adenine dinucleotide - reduced + Pyruvate  (cytosol)
   Rhea 16372; KEGG R00704; MetaNetX MNXR101037

11. Pyruvate-flavodoxin oxidoreductase (EC 1.2.7.-), EC 1.2.7.1
   Acetyl-CoA + Carbon dioxide + Reduced ferredoxin <-> Coenzyme A + Oxidized ferredoxin + proton + Pyruvate  (cytosol)
   Genes: CJE33_RS03835 or WP_002851382.1
   MetaNetX MNXR84837

12. L-Lactate dehydrogenase (ubiquinone), EC 1.1.2.3
   L-lactate + Ubiquinone-8 -> Pyruvate + Ubiquinol-8  (cytosol)
   Genes: CJE33_RS00840 or WP_002859260.1
   MetaNetX MNXR55668

13. L-Lactate dehydrogenase (menaquinone), EC 1.1.2.3
   L-lactate + Menaquinone 8 -> Menaquinol 8 + Pyruvate  (cytosol)
   Genes: CJE33_RS00840 or WP_002859260.1
   MetaNetX MNXR69304

14. Malic Enzyme (NADP), EC 1.1.1.40
   L-malate + Nicotinamide adenine dinucleotide phosphate -> Carbon dioxide + Nicotinamide adenine dinucleotide phosphate - reduced + Pyruvate  (cytosol)
   Genes: CJE33_RS08025
   Rhea 18256; KEGG R00216; MetaNetX MNXR101443